Carbon fixation pathways in prokaryotes in Paracoccus denitrificans (strain Pd 1222)
Subsystem of Path2Models BMID000000140337, a genome-scale metabolic model of Paracoccus denitrificans (strain Pd 1222). It holds 37 reactions and 117 genes.
The model assigns no subsystems; reactions are grouped by the KEGG pathway of their KEGG reaction, so a group may be only a fragment of its pathway. Arrows are two-way because the pipeline did not curate directions.

1. Succinate:CoA ligase (ADP-forming), EC 6.2.1.4, 6.2.1.5
   ADP + phosphate + succinyl-CoA(5-) ⇌ CoA + succinate(2-) + ATP  (intracellular)
   Genes: Pden_0558 or Pden_0559
   KEGG R00405

2. Succinate:(acceptor) oxidoreductase, EC 1.3.5.1, 1.3.99.1
   H(+) + succinate(2-) + FAD ⇌ H(+) + FADH2 + fumarate(2-)  (intracellular)
   Genes: Pden_0567 or Pden_0568 or Pden_0569 or Pden_0572 or Pden_3020 or Pden_3021 or Pden_3022
   KEGG R00408

3. (S)-malate hydro-lyase (fumarate-forming), EC 4.2.1.2
   H2O + fumarate(2-) ⇌ (S)-malate  (intracellular)
   Genes: Pden_1908 or Pden_4119 or MetaCyc_GCVQ_1936_MONOMER
   KEGG R01082

4. (S)-malate:NAD+ oxidoreductase, EC 1.1.1.299, 1.1.1.37, 1.1.1.38
   H(+) + NADH(2-) + oxaloacetate ⇌ NAD(+) + (S)-malate  (intracellular)
   Genes: Pden_0561 or MetaCyc_GCVQ_572_MONOMER
   KEGG R00342

5. succinyl-CoA:malate CoA-transferase, EC 2.8.3.-
   succinyl-CoA(5-) + (S)-malate ⇌ (S)-malyl-CoA + succinate(2-)  (intracellular)
   Genes: Pden_0563 or Pden_0558 or Pden_0559
   KEGG R00406

6. (3S)-3-carboxy-3-hydroxypropanoyl-CoA glyoxylate-lyase (acetyl-CoA-forming), EC 4.1.3.24
   acetyl-CoA(4-) + glyoxylate ⇌ (S)-malyl-CoA  (intracellular)
   Genes: Pden_0799 or MetaCyc_GCVQ_811_MONOMER
   KEGG R00473

7. (S)-3-Hydroxybutanoyl-CoA:NAD+ oxidoreductase, EC 1.1.1.157, 1.1.1.211, 1.1.1.35
   H(+) + NADH(2-) + acetoacetyl-CoA(4-) ⇌ (S)-3-hydroxybutanoyl-CoA(4-) + NAD(+)  (intracellular)
   Genes: Pden_2871 or Pden_3225 or Pden_4792 or Pden_0197 or Pden_2552 or Pden_5086
   KEGG R01975

8. (S)-3-Hydroxybutanoyl-CoA hydro-lyase, EC 4.2.1.-, 4.2.1.116, 4.2.1.17, 4.2.1.55
   H2O + crotonoyl-CoA(4-) ⇌ (S)-3-hydroxybutanoyl-CoA(4-)  (intracellular)
   Genes: Pden_2871 or Pden_4513 or MetaCyc_GCVQ_4847_MONOMER or MetaCyc_GCVQ_5035_MONOMER or MetaCyc_GCVQ_2947_MONOMER or MetaCyc_GCVQ_3009_MONOMER or MetaCyc_GCVQ_3258_MONOMER or MetaCyc_GCVQ_4022_MONOMER or MetaCyc_GCVQ_4524_MONOMER or MetaCyc_GCVQ_4556_MONOMER or MetaCyc_GCVQ_2726_MONOMER
   KEGG R03026

9. 5-methyltetrahydrofolate:NAD+ oxidoreductase, EC 1.5.1.20
   H(+) + NADH(2-) + (6R)-5,10-methylenetetrahydrofolate ⇌ 5-methyltetrahydrofolate(2-) + NAD(+)  (intracellular)
   Genes: Pden_2319 or MetaCyc_GCVQ_2359_MONOMER
   KEGG R07168

10. isocitrate hydro-lyase (cis-aconitate-forming), EC 4.2.1.3
   H2O + cis-aconitate(3-) ⇌ isocitrate(3-)  (intracellular)
   Genes: Pden_3071 or Pden_4301 or Pden_4567
   KEGG R01900

11. Isocitrate:NADP+ oxidoreductase (decarboxylating), EC 1.1.1.42
   CO(2) + 2-oxoglutarate + NADPH ⇌ NADP(+) + isocitrate(3-)  (intracellular)
   Genes: Pden_2961
   KEGG R00267

12. 3-oxopropanoate:NADP+ oxidoreductase (CoA-malonylating), EC 1.2.1.-, 1.2.1.18, 1.2.1.75
   H(+) + malonyl-CoA(5-) + NADPH ⇌ CoA + 3-oxopropanoate + NADP(+)  (intracellular)
   Genes: Pden_4479
   KEGG R00740

13. 5,10-methylenetetrahydrofolate:NADP+ oxidoreductase, EC 1.5.1.5
   (6R)-5,10-methylenetetrahydrofolate + NADP(+) ⇌ (6R)-5,10-methenyltetrahydrofolate + NADPH  (intracellular)
   Genes: Pden_2614 or Pden_4905 or MetaCyc_GCVQ_4948_MONOMER
   KEGG R01220

14. 5,10-Methenyltetrahydrofolate 5-hydrolase (decyclizing), EC 3.5.4.9, 6.3.4.3
   H2O + (6R)-5,10-methenyltetrahydrofolate ⇌ H(+) + 10-formyltetrahydrofolate(2-)  (intracellular)
   Genes: Pden_2614 or Pden_4905 or MetaCyc_GCVQ_4948_MONOMER or MetaCyc_GCVQ_2655_MONOMER
   KEGG R01655

15. Formate:tetrahydrofolate ligase (ADP-forming), EC 3.5.4.9, 6.3.4.3
   ATP + formate + (6S)-5,6,7,8-tetrahydrofolate ⇌ 10-formyltetrahydrofolate(2-) + ADP + phosphate  (intracellular)
   Genes: Pden_1317 or Pden_1580 or Pden_2718 or Pden_3927 or MetaCyc_GCVQ_1333_MONOMER or MetaCyc_GCVQ_1597_MONOMER
   KEGG R00943

16. formate:NADP+ oxidoreductase, EC 1.2.1.2, 1.2.1.43
   formate + NADP(+) ⇌ CO(2) + NADPH  (intracellular)
   Genes: Pden_1161 or Pden_2827 or Pden_2828 or Pden_2829 or Pden_2854 or Pden_2856 or Pden_2858 or MetaCyc_GCVQ_2898_MONOMER or MetaCyc_GCVQ_2869_MONOMER or MetaCyc_GCVQ_2870_MONOMER
   KEGG R00134

17. pyruvate:ferredoxin 2-oxidoreductase (CoA-acetylating), EC 1.2.7.-, 1.2.7.1
   H(+) + CO(2) + reduced ferredoxin + acetyl-CoA(4-) ⇌ CoA + oxidized ferredoxin + pyruvate  (intracellular)
   Genes: Pden_0551 or Pden_0611 or Pden_3890 or Pden_3891 or Pden_3892 or Pden_4760 or Pden_4983 or Pden_4984 or Pden_4985
   KEGG R01196

18. 2-oxoglutarate:ferredoxin oxidoreductase (decarboxylating), EC 1.2.7.3
   2 H(+) + CO(2) + 2 reduced ferredoxin + succinyl-CoA(5-) ⇌ CoA + 2 oxidized ferredoxin + 2-oxoglutarate  (intracellular)
   Genes: Pden_0551 or Pden_0554 or Pden_0555 or Pden_0611 or Pden_1603 or Pden_4760
   KEGG R01197

19. Pyruvate:carbon-dioxide ligase (ADP-forming), EC 6.4.1.1
   pyruvate + ATP + bicarbonate ⇌ H(+) + oxaloacetate + ADP + phosphate  (intracellular)
   Genes: Pden_4144 or MetaCyc_GCVQ_4186_MONOMER
   KEGG R00344

20. acetyl-CoA:oxaloacetate C-acetyltransferase [(pro-S)-carboxymethyl-forming, ADP-phosphorylating], EC 2.3.3.8, 4.1.3.6
   CoA + citrate + ATP ⇌ acetyl-CoA(4-) + oxaloacetate + ADP + phosphate  (intracellular)
   Genes: Pden_3716 or Pden_4110
   KEGG R00352

21. Acetate:CoA ligase (AMP-forming), EC 6.2.1.1
   diphosphate(3-) + AMP + acetyl-CoA(4-) ⇌ CoA + acetate + ATP  (intracellular)
   Genes: Pden_2909 or Pden_4213 or Pden_4550 or MetaCyc_GCVQ_4593_MONOMER or MetaCyc_GCVQ_4255_MONOMER
   KEGG R00235

22. ATP:acetate phosphotransferase, EC 2.7.2.1, 2.7.2.15
   acetyl phosphate(2-) + ADP ⇌ acetate + ATP  (intracellular)
   Genes: Pden_4208 or MetaCyc_GCVQ_4250_MONOMER
   KEGG R00315

23. Acetyl-CoA:acetyl-CoA C-acetyltransferase, EC 2.3.1.16, 2.3.1.9
   CoA + acetoacetyl-CoA(4-) ⇌ 2 acetyl-CoA(4-)  (intracellular)
   Genes: Pden_2026 or Pden_2663 or Pden_2870 or Pden_2907 or Pden_4811 or Pden_4819 or Pden_5022
   KEGG R00238

24. acetyl-CoA:phosphate acetyltransferase, EC 2.3.1.8
   CoA + acetyl phosphate(2-) ⇌ acetyl-CoA(4-) + phosphate  (intracellular)
   Genes: Pden_1008 or Pden_1640 or Pden_4275 or MetaCyc_GCVQ_4317_MONOMER or MetaCyc_GCVQ_1023_MONOMER or MetaCyc_GCVQ_1658_MONOMER
   KEGG R00230

25. Acetyl-CoA:carbon-dioxide ligase (ADP-forming), EC 6.4.1.2
   H(+) + malonyl-CoA(5-) + ADP + phosphate ⇌ acetyl-CoA(4-) + ATP + bicarbonate  (intracellular)
   Genes: Pden_1271 or Pden_1272 or Pden_1987 or Pden_2339 or Pden_0323
   KEGG R00742

26. Propanoyl-CoA:carbon-dioxide ligase (ADP-forming), EC 6.4.1.3
   H(+) + (S)-methylmalonyl-CoA(5-) + ADP + phosphate ⇌ ATP + bicarbonate + propionyl-CoA(4-)  (intracellular)
   Genes: Pden_3684 or Pden_3688
   KEGG R01859

27. L-erythro-3-Methylmalyl-CoA glyoxylate-lyase (propanoyl-CoA-forming), EC 4.1.3.24
   glyoxylate + propionyl-CoA(4-) ⇌ (2R,3S)-β-methylmalyl-CoA  (intracellular)
   Genes: Pden_0799
   KEGG R00934

28. R05076
   H2O + mesaconyl-C1-CoA ⇌ (2R,3S)-β-methylmalyl-CoA  (intracellular)
   Genes: Pden_0566
   KEGG R05076

29. (3S)-citryl-CoA oxaloacetate-lyase (acetyl-CoA-forming), EC 4.1.3.34
   acetyl-CoA(4-) + oxaloacetate ⇌ (3S)-citryl-CoA(6-)  (intracellular)
   Genes: MetaCyc_GCVQ_574_MONOMER
   KEGG R00354

30. phosphate:oxaloacetate carboxy-lyase (adding phosphate;phosphoenolpyruvate-forming), EC 4.1.1.31
   H(+) + oxaloacetate + phosphate ⇌ CO(2) + H2O + phosphoenolpyruvate  (intracellular)
   Genes: Pden_2852
   KEGG R00345

31. ATP:pyruvate,phosphate phosphotransferase, EC 2.7.9.1
   pyruvate + ATP + phosphate ⇌ H(+) + diphosphate(3-) + AMP + phosphoenolpyruvate  (intracellular)
   Genes: Pden_0541 or MetaCyc_GCVQ_552_MONOMER
   KEGG R00206

32. ATP:pyruvate,water phosphotransferase, EC 2.7.9.2
   H2O + pyruvate + ATP ⇌ 2 H(+) + AMP + phosphoenolpyruvate + phosphate  (intracellular)
   Genes: Pden_2276
   KEGG R00199

33. citrate hydro-lyase (cis-aconitate-forming), EC 4.2.1.3, 4.2.1.4
   H2O + cis-aconitate(3-) ⇌ citrate  (intracellular)
   Genes: Pden_3071 or Pden_4301 or Pden_4567 or MetaCyc_GCVQ_4610_MONOMER or MetaCyc_GCVQ_3116_MONOMER or MetaCyc_GCVQ_4344_MONOMER
   KEGG R01325

34. (R)-Methylmalonyl-CoA CoA-carbonylmutase, EC 5.4.99.2
   succinyl-CoA(5-) ⇌ (R)-methylmalonyl-CoA(5-)  (intracellular)
   Genes: Pden_3681
   KEGG R00833

35. Methylmalonyl-CoA epimerase, EC 5.1.99.1
   (R)-methylmalonyl-CoA(5-) ⇌ (S)-methylmalonyl-CoA(5-)  (intracellular)
   Genes: Pden_2178
   KEGG R02765

36. 3-Hydroxypropionyl-CoA hydro-lyase, EC 4.2.1.116, 4.2.1.17
   H2O + acryloyl-CoA(4-) ⇌ 3-hydroxypropanoyl-CoA(4-)  (intracellular)
   Genes: Pden_2871
   KEGG R03045

37. (3S)-citramalyl-CoA hydro-lyase (mesaconyl-C4-CoA-forming)
   (3S)-citramalyl-CoA(5-) ⇌ mesaconyl-C4-CoA + H2O  (intracellular)
   Genes: Pden_0194 or Pden_0221 or Pden_4111
   KEGG R09282